Pantothenate and CoA biosynthesis in Pseudomonas putida KT2440
Subsystem of model_ppu5 (SystemsBioinformatics/pub-data), a genome-scale metabolic model of Pseudomonas putida KT2440. It holds 5 reactions and 6 genes.

1. R02269 (5,6-Dihydrouracil+H2O<=>3-Ureidopropionate) (001060)
   5,6-Dihydrouracil + H2O ⇌ 3-Ureidopropionate  (C 00001)
   Genes: PP_4036

2. R00977 (5,6-Dihydrouracil+NAD+<=>Uracil+NADH+H+) (009727)
   5,6-Dihydrouracil + NAD+ ⇌ Uracil + NADH + H+  (C 00001)
   Genes: PP_4038

3. R00226 ((S)-2-Acetolactate+CO2<=>2Pyruvate) (002921)
   (S)-2-Acetolactate + CO2 ⇌ 2 Pyruvate  (C 00001)
   Genes: PP_4679 or PP_1157

4. R01623 (Acyl-carrierprotein+H2O<=>Pantetheine4'-phosphate+Apo-[acyl-carrier-protein]) (007807)
   Acyl-carrier protein + H2O ⇌ Apo-[acyl-carrier-protein] + Pantetheine 4''-phosphate  (C 00001)
   Genes: PP_0922

5. R01625 (CoA+Apo-[acyl-carrier-protein]<=>Adenosine3',5'-bisphosphate+Acyl-carrierprotein) (007809)
   Apo-[acyl-carrier-protein] + CoA ⇌ Acyl-carrier protein + Adenosine 3'',5''-bisphosphate  (C 00001)
   Genes: PP_1183

Genes: PP_0922, PP_1183, PP_4036, PP_4038, PP_4679, PP_1157